Microbial metabolism in diverse environments - Xanthomonas hortorum pv. gardneri (part 2 of 2)
KEGG pathway xga01120
Organism: Xanthomonas hortorum pv. gardneri (Prokaryotes > Bacteria > other Gammaproteobacteria > Xanthomonas)
The steps and any description are KEGG's general ones. This genome's genes are matched to them by orthology.

Further reactions:
- Hydrogen sulfide + O-Acetyl-L-serine <=> Acetate + L-Cysteine. O-Acetyl-L-serine + Hydrogen sulfide <=> L-Cysteine + Acetate (R00897, EC 2.5.1.47). Catalysed by cysteine synthase: BI317_03940, BI317_18790.
- L-Serine <=> 5,10-Methylenetetrahydromethanopterin. L-Serine + 5,6,7,8-Tetrahydromethanopterin <=> 5,10-Methylenetetrahydromethanopterin + Glycine + H2O (R09099, EC 2.1.2.1). Catalysed by glycine hydroxymethyltransferase: glyA.
- 2-Phospho-D-glycerate <=> 3-Phospho-D-glycerate (R01518, EC 5.4.2.11). Catalysed by 2,3-bisphosphoglycerate-dependent phosphoglycerate mutase: gpmA (BI317_16540).
- alpha-D-Glucose 6-phosphate <=> beta-D-Fructose 6-phosphate (R02740, EC 5.3.1.9). Catalysed by glucose-6-phosphate isomerase: BI317_14135.
- Homogentisate <=> 4-Maleylacetoacetate. Homogentisate + Oxygen <=> 4-Maleylacetoacetate (R02519, EC 1.13.11.5). Catalysed by homogentisate 1,2-dioxygenase: BI317_21680.
- 4-Maleylacetoacetate <=> 4-Fumarylacetoacetate (R03181, EC 5.2.1.2). Catalysed by maleylacetoacetate isomerase: BI317_04035.
- 3-Fumarylpyruvate <=> Fumarate + Pyruvate. 3-Fumarylpyruvate + H2O <=> Fumarate + Pyruvate (R01085, EC 3.7.1.20). Catalysed by fumarylpyruvate hydrolase: BI317_18655.
- 3,4-Dihydroxybenzoate <=> 3-Carboxy-cis,cis-muconate. 3,4-Dihydroxybenzoate + Oxygen <=> 3-Carboxy-cis,cis-muconate (R01631, EC 1.13.11.3). Catalysed by protocatechuate 3,4-dioxygenase, alpha subunit: BI317_22035; protocatechuate 3,4-dioxygenase, beta subunit: BI317_22040.
- 4-Hydroxybenzoate <=> 3,4-Dihydroxybenzoate. 4-Hydroxybenzoate + Oxygen + NADPH + H+ <=> 3,4-Dihydroxybenzoate + NADP+ + H2O (R01298, EC 1.14.13.2). Catalysed by p-hydroxybenzoate 3-monooxygenase: BI317_22100.
- S-(Hydroxymethyl)glutathione <=> S-Formylglutathione. S-(Hydroxymethyl)glutathione + NAD+ <=> S-Formylglutathione + NADH + H+ (R06983, EC 1.1.1.284). Catalysed by S-(hydroxymethyl)glutathione dehydrogenase / alcohol dehydrogenase: BI317_19790, BI317_20215.
- S-Formylglutathione <=> Formate. S-Formylglutathione + H2O <=> Formate + Glutathione (R00527, EC 3.1.2.12). Catalysed by S-formylglutathione hydrolase: BI317_19780.
- 3-Hydroxybenzaldehyde <=> 3-Hydroxybenzoate. 3-Hydroxybenzaldehyde + NAD+ + H2O <=> 3-Hydroxybenzoate + NADH + H+ (R07667, EC 1.2.1.28). Catalysed by benzaldehyde dehydrogenase (NAD): BI317_22115.
- 4-Hydroxybenzaldehyde <=> 4-Hydroxybenzoate. 4-Hydroxybenzaldehyde + NAD+ + H2O <=> 4-Hydroxybenzoate + NADH + H+ (R01293, EC 1.2.1.28). Catalysed by benzaldehyde dehydrogenase (NAD): BI317_22115.
- D-Gluconic acid <=> 6-Phospho-D-gluconate. ATP + D-Gluconic acid <=> ADP + 6-Phospho-D-gluconate (R01737, EC 2.7.1.12). Catalysed by gluconokinase: BI317_01720.
- D-Gluconic acid <=> 2-Keto-D-gluconic acid. D-Gluconic acid + NADP+ <=> 2-Keto-D-gluconic acid + NADPH + H+ (R01739, EC 1.1.1.215). Catalysed by glyoxylate/hydroxypyruvate/2-ketogluconate reductase: BI317_09025.
- 2-Dehydro-3-deoxy-D-gluconate <=> (4S)-4,6-Dihydroxy-2,5-dioxohexanoate. 2-Dehydro-3-deoxy-D-gluconate + NAD+ <=> (4S)-4,6-Dihydroxy-2,5-dioxohexanoate + NADH + H+ (R01542, EC 1.1.1.127). Catalysed by 2-dehydro-3-deoxy-D-gluconate 5-dehydrogenase: BI317_23945.
- L-Aspartate 4-semialdehyde <=> (2S,4S)-4-Hydroxy-2,3,4,5-tetrahydrodipicolinate. L-Aspartate 4-semialdehyde + Pyruvate <=> (2S,4S)-4-Hydroxy-2,3,4,5-tetrahydrodipicolinate + H2O (R10147, EC 4.3.3.7). Catalysed by 4-hydroxy-tetrahydrodipicolinate synthase: BI317_14285.
- 3-Hydroxypimeloyl-CoA <=> 3-Oxopimeloyl-CoA. 3-Hydroxypimeloyl-CoA + NAD+ <=> 3-Oxopimeloyl-CoA + NADH + H+ (R05305, EC 1.1.1.35). Catalysed by 3-hydroxyacyl-CoA dehydrogenase / enoyl-CoA hydratase / 3-hydroxybutyryl-CoA epimerase: BI317_07730; 3-hydroxyacyl-CoA dehydrogenase: BI317_12720.
- 3-Oxopimeloyl-CoA <=> Glutaryl-CoA. 3-Oxopimeloyl-CoA + CoA <=> Glutaryl-CoA + Acetyl-CoA (R05586, EC 2.3.1.16). Catalysed by acetyl-CoA acyltransferase: BI317_12725.
- Xanthine <=> Urate. Xanthine + NAD+ + H2O <=> Urate + NADH + H+ (R02103, EC 1.17.1.4). Catalysed by xanthine dehydrogenase YagR molybdenum-binding subunit: BI317_06935, BI317_14790; xanthine dehydrogenase YagS FAD-binding subunit: BI317_06940, BI317_14795; xanthine dehydrogenase YagT iron-sulfur-binding subunit: BI317_06945, BI317_14800.
- 5-Hydroxyisourate <=> 5-Hydroxy-2-oxo-4-ureido-2,5-dihydro-1H-imidazole-5-carboxylate. 5-Hydroxyisourate + H2O <=> 5-Hydroxy-2-oxo-4-ureido-2,5-dihydro-1H-imidazole-5-carboxylate (R06601, EC 3.5.2.17). Catalysed by 5-hydroxyisourate hydrolase: BI317_23275.
- (S)-Allantoin <=> Allantoate. (S)-Allantoin + H2O <=> Allantoate (R02425, EC 3.5.2.5). Catalysed by allantoinase: BI317_23255.
- Ammonia <=> L-Glutamine. ATP + L-Glutamate + Ammonia <=> ADP + Orthophosphate + L-Glutamine (R00253, EC 6.3.1.2). Catalysed by glutamine synthetase: BI317_10575, BI317_10585, BI317_23760.
- Allantoate <=> (S)-Ureidoglycine. Allantoate + H2O <=> (S)-Ureidoglycine + Ammonia + CO2 (R02423, EC 3.5.3.9). Catalysed by allantoate deiminase: BI317_23245.
- Urate <=> 5-Hydroxyisourate. Urate + NADH + H+ + Oxygen <=> 5-Hydroxyisourate + NAD+ + H2O (R09514, EC 1.14.13.113). Catalysed by FAD-dependent urate hydroxylase: BI317_23270.
- Acrylic acid <=> Propenoyl-CoA. Acetyl-CoA + Acrylic acid <=> Acetate + Propenoyl-CoA (R05509, EC 2.8.3.12). Catalysed by glutaconate CoA-transferase, subunit A: BI317_22055; glutaconate CoA-transferase, subunit B: BI317_22050.
- Acrylic acid <=> Acrylamide. Acrylic acid + Ammonia <=> Acrylamide + H2O (R05551, EC 3.5.1.4). Catalysed by amidase: BI317_05805.
- 3'-Phosphoadenylyl sulfate <=> Adenylyl sulfate. 3'-Phosphoadenylyl sulfate + H2O <=> Adenylyl sulfate + Orthophosphate (R00508, EC 3.1.3.7). Catalysed by 3'(2'), 5'-bisphosphate nucleotidase: BI317_17265.
- O-Succinyl-L-homoserine + Hydrogen sulfide <=> L-Homocysteine + Succinate (R01288, EC 2.5.1.48). Catalysed by cystathionine gamma-synthase: BI317_17135.
- Thiosulfate <=> Sulfite. Thiosulfate + Cyanide ion <=> Sulfite + Thiocyanate (R01931, EC 2.8.1.1). Catalysed by thiosulfate/3-mercaptopyruvate sulfurtransferase: BI317_15270.
- Parapyruvate <=> Pyruvate. Parapyruvate <=> 2 Pyruvate (R00008, EC 4.1.3.17). Catalysed by 4-hydroxy-4-methyl-2-oxoglutarate aldolase: BI317_01995.
- UDP-glucose <=> UDP-glucuronate. UDP-glucose + H2O + 2 NAD+ <=> UDP-glucuronate + 2 NADH + 2 H+ (R00286, EC 1.1.1.22). Catalysed by UDPglucose 6-dehydrogenase: BI317_15475.
- 4-Carboxy-4-hydroxy-2-oxoadipate <=> Pyruvate + Oxaloacetate. 4-Carboxy-4-hydroxy-2-oxoadipate <=> Oxaloacetate + Pyruvate (R00350, EC 4.1.3.17). Catalysed by 4-hydroxy-4-methyl-2-oxoglutarate aldolase: BI317_01995.
- (R)-Lactate <=> Pyruvate. (R)-Lactate + NAD+ <=> Pyruvate + NADH + H+ (R00704, EC 1.1.1.28). Catalysed by D-lactate dehydrogenase: BI317_01525.
- Ethanol <=> Acetaldehyde. Ethanol + NADP+ <=> Acetaldehyde + NADPH + H+ (R00746, EC 1.1.1.2). Catalysed by alcohol dehydrogenase (NADP+): BI317_00440.
- Ethanol <=> Acetaldehyde. Ethanol + NAD+ <=> Acetaldehyde + NADH + H+ (R00754, EC 1.1.1.1). Catalysed by S-(hydroxymethyl)glutathione dehydrogenase / alcohol dehydrogenase: BI317_19790, BI317_20215; alcohol dehydrogenase, propanol-preferring: BI317_00930.
- D-Fructose 1-phosphate <=> Glycerone phosphate. D-Fructose 1-phosphate <=> Glycerone phosphate + D-Glyceraldehyde (R02568, EC 4.1.2.13). Catalysed by fructose-bisphosphate aldolase, class I: BI317_18805.
- D-Glucose 1-phosphate <=> alpha-D-Glucose. D-Glucose 1-phosphate + H2O <=> alpha-D-Glucose + Orthophosphate (R00947, EC 3.1.3.10). Catalysed by glucose-1-phosphatase: BI317_19225.
- alpha-D-Glucose <=> beta-D-Glucose (R01602, EC 5.1.3.3). Catalysed by aldose 1-epimerase: BI317_07505.
- D-Glucono-1,5-lactone <=> D-Gluconic acid. D-Glucono-1,5-lactone + H2O <=> D-Gluconic acid (R01519, EC 3.1.1.17). Catalysed by gluconolactonase: BI317_01510, BI317_05260.
- beta-D-Glucose <=> beta-D-Glucose 6-phosphate. ATP + beta-D-Glucose <=> ADP + beta-D-Glucose 6-phosphate (R01600, EC 2.7.1.2). Catalysed by glucokinase: BI317_11965, BI317_17600.
- alpha-D-Glucose <=> alpha-D-Glucose 6-phosphate. ATP + alpha-D-Glucose <=> ADP + alpha-D-Glucose 6-phosphate (R01786, EC 2.7.1.2). Catalysed by glucokinase: BI317_11965, BI317_17600.
- D-Glucose 1-phosphate <=> alpha-D-Glucose 6-phosphate (R00959, EC 5.4.2.2). Catalysed by phosphomannomutase / phosphoglucomutase: BI317_02960, BI317_04180.
- Butanoyl-CoA <=> Crotonoyl-CoA. Butanoyl-CoA + NAD+ <=> Crotonoyl-CoA + NADH + H+ (R01171, EC 1.3.1.44). Catalysed by enoyl-[acyl-carrier protein] reductase / trans-2-enoyl-CoA reductase (NAD+): BI317_01010.
- Benzoyl phosphate <=> Benzoate. Benzoyl phosphate + H2O <=> Benzoate + Orthophosphate (R01421, EC 3.6.1.7). Catalysed by acylphosphatase: BI317_05485.
- D-Glucuronate <=> D-Fructuronate (R01482, EC 5.3.1.12). Catalysed by glucuronate isomerase: BI317_01495.
- Pyridoxine <=> Pyridoxal. Pyridoxine + NADP+ <=> Pyridoxal + NADPH + H+ (R01708, EC 1.1.1.65). Catalysed by pyridoxine 4-dehydrogenase: BI317_17715.
- Pyridoxamine <=> Pyridoxal. Pyridoxamine + H2O + Oxygen <=> Pyridoxal + Ammonia + Hydrogen peroxide (R01710, EC 1.4.3.5). Catalysed by pyridoxamine 5'-phosphate oxidase: BI317_10940.
- Pyridoxine <=> Pyridoxal. Pyridoxine + Oxygen <=> Pyridoxal + Hydrogen peroxide (R01711, EC 1.4.3.5). Catalysed by pyridoxamine 5'-phosphate oxidase: BI317_10940.
- L-Homoserine <=> O-Phospho-L-homoserine. ATP + L-Homoserine <=> ADP + O-Phospho-L-homoserine (R01771, EC 2.7.1.39). Catalysed by homoserine kinase: BI317_13660.
- O-Phospho-L-homoserine <=> L-Threonine. O-Phospho-L-homoserine + H2O <=> L-Threonine + Orthophosphate (R01466, EC 4.2.3.1). Catalysed by threonine synthase: BI317_13650.
- L-Homoserine <=> L-Aspartate 4-semialdehyde. L-Homoserine + NAD+ <=> L-Aspartate 4-semialdehyde + NADH + H+ (R01773, EC 1.1.1.3). Catalysed by homoserine dehydrogenase: BI317_17130; bifunctional aspartokinase / homoserine dehydrogenase 1: BI317_13665.
- L-Homoserine <=> L-Aspartate 4-semialdehyde. L-Homoserine + NADP+ <=> L-Aspartate 4-semialdehyde + NADPH + H+ (R01775, EC 1.1.1.3). Catalysed by homoserine dehydrogenase: BI317_17130; bifunctional aspartokinase / homoserine dehydrogenase 1: BI317_13665.
- L-Homoserine <=> O-Succinyl-L-homoserine. Succinyl-CoA + L-Homoserine <=> CoA + O-Succinyl-L-homoserine (R01777, EC 2.3.1.46). Catalysed by homoserine O-acetyltransferase/O-succinyltransferase: BI317_11505, BI317_17140.
- Pectin <=> Pectate. Pectin + n H2O <=> n Methanol + Pectate (R02362, EC 3.1.1.11). Catalysed by pectinesterase: BI317_01035.
- Pectate <=> Digalacturonate. Pectate + H2O <=> Digalacturonate + Pectate (R02360, EC 3.2.1.15). Catalysed by polygalacturonase: BI317_11295.
- Pectate <=> 4-(4-Deoxy-alpha-D-gluc-4-enuronosyl)-D-galacturonate. Pectate <=> 4-(4-Deoxy-alpha-D-gluc-4-enuronosyl)-D-galacturonate + Pectate (R02361, EC 4.2.2.2). Catalysed by pectate lyase: BI317_04280, BI317_11055, BI317_11315.
- D-Mannonate <=> D-Fructuronate. D-Mannonate + NAD+ <=> D-Fructuronate + NADH + H+ (R02454, EC 1.1.1.57). Catalysed by fructuronate reductase: BI317_01550.
- (4R,7R)-4-Isopropenyl-7-methyl-2-oxo-oxepanone <=> (3R)-6-Hydroxy-3-isopropenyl-heptanoate. (4R,7R)-4-Isopropenyl-7-methyl-2-oxo-oxepanone + H2O <=> (3R)-6-Hydroxy-3-isopropenyl-heptanoate (R06390, EC 3.1.1.83). Catalysed by epsilon-lactone hydrolase: BI317_00785.
- epsilon-Caprolactone <=> 6-Hydroxyhexanoic acid. epsilon-Caprolactone + H2O <=> 6-Hydroxyhexanoic acid (R03751, EC 3.1.1.17, 3.1.1.83). Catalysed by gluconolactonase: BI317_01510, BI317_05260; epsilon-lactone hydrolase: BI317_00785.
- N-Succinyl-LL-2,6-diaminoheptanedioate <=> LL-2,6-Diaminoheptanedioate. N-Succinyl-LL-2,6-diaminoheptanedioate + H2O <=> Succinate + LL-2,6-Diaminoheptanedioate (R02734, EC 3.5.1.18). Catalysed by succinyl-diaminopimelate desuccinylase: BI317_08400.
- LL-2,6-Diaminoheptanedioate <=> meso-2,6-Diaminoheptanedioate (R02735, EC 5.1.1.7). Catalysed by diaminopimelate epimerase: BI317_20320.
- meso-2,6-Diaminoheptanedioate <=> L-Lysine. meso-2,6-Diaminoheptanedioate <=> L-Lysine + CO2 (R00451, EC 4.1.1.20). Catalysed by diaminopimelate decarboxylase: BI317_17930; bifunctional diaminopimelate decarboxylase / aspartate kinase: BI317_14845.
- Vanillate <=> 3,4-Dihydroxybenzoate. Vanillate + Oxygen + NADH + H+ <=> 3,4-Dihydroxybenzoate + NAD+ + H2O + Formaldehyde (R05274, EC 1.14.13.82). Catalysed by vanillate monooxygenase: BI317_22060; vanillate monooxygenase ferredoxin subunit: BI317_22070.
- D-Fructose <=> D-Fructose 1-phosphate. Protein N(pi)-phospho-L-histidine + D-Fructose <=> Protein histidine + D-Fructose 1-phosphate (R03232, EC 2.7.1.202). Catalysed by fructose PTS system EIIBC or EIIC component: BI317_10370.
- 2-Carboxy-2,5-dihydro-5-oxofuran-2-acetate <=> 3-Carboxy-cis,cis-muconate (R03307, EC 5.5.1.2). Catalysed by 3-carboxy-cis,cis-muconate cycloisomerase: BI317_22030.
- 2-Carboxy-2,5-dihydro-5-oxofuran-2-acetate <=> 2-Oxo-2,3-dihydrofuran-5-acetate. 2-Carboxy-2,5-dihydro-5-oxofuran-2-acetate <=> 2-Oxo-2,3-dihydrofuran-5-acetate + CO2 (R03470, EC 4.1.1.44). Catalysed by 4-carboxymuconolactone decarboxylase: BI317_22020.
- D-Allose 6-phosphate <=> D-Allulose 6-phosphate (R09030, EC 5.3.1.6). Catalysed by ribose 5-phosphate isomerase B: BI317_23940.
- 3-Hydroxy-3-(4-methylpent-3-en-1-yl)glutaryl-CoA <=> 7-Methyl-3-oxo-6-octenoyl-CoA. 3-Hydroxy-3-(4-methylpent-3-en-1-yl)glutaryl-CoA <=> 7-Methyl-3-oxo-6-octenoyl-CoA + Acetate (R08090, EC 4.1.3.4). Catalysed by hydroxymethylglutaryl-CoA lyase: BI317_13485.
- 7-Methyl-3-oxo-6-octenoyl-CoA <=> 5-Methylhex-4-enoyl-CoA + Acetyl-CoA. 7-Methyl-3-oxo-6-octenoyl-CoA + CoA <=> 5-Methylhex-4-enoyl-CoA + Acetyl-CoA (R08091, EC 2.3.1.16). Catalysed by acetyl-CoA acyltransferase: BI317_12725.
- (2E)-5-Methylhexa-2,4-dienoyl-CoA <=> 3-Hydroxy-5-methylhex-4-enoyl-CoA. (2E)-5-Methylhexa-2,4-dienoyl-CoA + H2O <=> 3-Hydroxy-5-methylhex-4-enoyl-CoA (R08093, EC 4.2.1.17). Catalysed by 3-hydroxyacyl-CoA dehydrogenase / enoyl-CoA hydratase / 3-hydroxybutyryl-CoA epimerase: BI317_07730.
- 3-Hydroxy-5-methylhex-4-enoyl-CoA <=> 5-Methyl-3-oxo-4-hexenoyl-CoA. 3-Hydroxy-5-methylhex-4-enoyl-CoA + NAD+ <=> 5-Methyl-3-oxo-4-hexenoyl-CoA + NADH + H+ (R08094, EC 1.1.1.35). Catalysed by 3-hydroxyacyl-CoA dehydrogenase / enoyl-CoA hydratase / 3-hydroxybutyryl-CoA epimerase: BI317_07730.
- 5-Methyl-3-oxo-4-hexenoyl-CoA <=> 3-Methylcrotonyl-CoA. 5-Methyl-3-oxo-4-hexenoyl-CoA + CoA <=> 3-Methylcrotonyl-CoA + Acetyl-CoA (R08095, EC 2.3.1.16). Catalysed by acetyl-CoA acyltransferase: BI317_12725.
- O-Phospho-L-serine <=> 3-Phosphonooxypyruvate. O-Phospho-L-serine + 2-Oxoglutarate <=> 3-Phosphonooxypyruvate + L-Glutamate (R04173, EC 2.6.1.52). Catalysed by phosphoserine aminotransferase: BI317_16990.
- 2,3,4,5-Tetrahydrodipicolinate <=> (2S,4S)-4-Hydroxy-2,3,4,5-tetrahydrodipicolinate. 2,3,4,5-Tetrahydrodipicolinate + NAD+ + H2O <=> (2S,4S)-4-Hydroxy-2,3,4,5-tetrahydrodipicolinate + NADH + H+ (R04198, EC 1.17.1.8). Catalysed by 4-hydroxy-tetrahydrodipicolinate reductase: BI317_13450.
- 2,3,4,5-Tetrahydrodipicolinate <=> (2S,4S)-4-Hydroxy-2,3,4,5-tetrahydrodipicolinate. 2,3,4,5-Tetrahydrodipicolinate + NADP+ + H2O <=> (2S,4S)-4-Hydroxy-2,3,4,5-tetrahydrodipicolinate + NADPH + H+ (R04199, EC 1.17.1.8). Catalysed by 4-hydroxy-tetrahydrodipicolinate reductase: BI317_13450.
- Protoanemonin <=> cis-Acetylacrylate. Protoanemonin + H2O <=> cis-Acetylacrylate (R05510, EC 3.1.1.45). Catalysed by carboxymethylenebutenolidase: BI317_08920, BI317_21040.
- 2,3,4,5-Tetrahydrodipicolinate <=> N-Succinyl-2-L-amino-6-oxoheptanedioate. Succinyl-CoA + 2,3,4,5-Tetrahydrodipicolinate + H2O <=> CoA + N-Succinyl-2-L-amino-6-oxoheptanedioate (R04365, EC 2.3.1.117). Catalysed by 2,3,4,5-tetrahydropyridine-2,6-dicarboxylate N-succinyltransferase: BI317_08385.
- N-Succinyl-LL-2,6-diaminoheptanedioate <=> N-Succinyl-2-L-amino-6-oxoheptanedioate. N-Succinyl-LL-2,6-diaminoheptanedioate + 2-Oxoglutarate <=> N-Succinyl-2-L-amino-6-oxoheptanedioate + L-Glutamate (R04475, EC 2.6.1.17). Catalysed by acetylornithine/N-succinyldiaminopimelate aminotransferase: BI317_19230.
- 4-Carboxy-4-hydroxy-2-oxoadipate <=> (1E,3E)-4-Hydroxybuta-1,3-diene-1,2,4-tricarboxylate. 4-Carboxy-4-hydroxy-2-oxoadipate <=> (1E)-4-Oxobut-1-ene-1,2,4-tricarboxylate + H2O (R04478, EC 4.2.1.83). Catalysed by 4-oxalmesaconate hydratase: BI317_01985.
- (1E,3E)-4-Hydroxybuta-1,3-diene-1,2,4-tricarboxylate <=> (1E)-4-Oxobut-1-ene-1,2,4-tricarboxylate. (1E)-4-Oxobut-1-ene-1,2,4-tricarboxylate <=> (1E,3E)-4-Hydroxybuta-1,3-diene-1,2,4-tricarboxylate (R07839, EC 5.3.2.8). Catalysed by 4-oxalomesaconate tautomerase: BI317_01990.
- cis-4-Carboxymethylenebut-2-en-4-olide <=> 2-Maleylacetate. cis-4-Carboxymethylenebut-2-en-4-olide + H2O <=> 2-Maleylacetate (R03893, EC 3.1.1.45). Catalysed by carboxymethylenebutenolidase: BI317_08920, BI317_21040.
- Chloroacetaldehyde <=> Chloroacetic acid. Chloroacetaldehyde + NAD+ + H2O <=> Chloroacetic acid + NADH + H+ (R05286, EC 1.2.1.3). Catalysed by aldehyde dehydrogenase (NAD+): BI317_05230.
- trans-3-Chloro-2-propene-1-ol <=> trans-3-Chloroallyl aldehyde. trans-3-Chloro-2-propene-1-ol + NAD+ <=> trans-3-Chloroallyl aldehyde + NADH + H+ (R05233, EC 1.1.1.1). Catalysed by S-(hydroxymethyl)glutathione dehydrogenase / alcohol dehydrogenase: BI317_19790, BI317_20215; alcohol dehydrogenase, propanol-preferring: BI317_00930.
- trans-3-Chloroallyl aldehyde <=> trans-3-Chloroacrylic acid. trans-3-Chloroallyl aldehyde + H2O <=> trans-3-Chloroacrylic acid + 2 H+ (R05237, EC 1.2.1.3). Catalysed by aldehyde dehydrogenase (NAD+): BI317_05230.
- cis-3-Chloro-2-propene-1-ol <=> cis-3-Chloroallyl aldehyde. cis-3-Chloro-2-propene-1-ol + NAD+ <=> cis-3-Chloroallyl aldehyde + NADH + H+ (R05234, EC 1.1.1.1). Catalysed by S-(hydroxymethyl)glutathione dehydrogenase / alcohol dehydrogenase: BI317_19790, BI317_20215; alcohol dehydrogenase, propanol-preferring: BI317_00930.
- cis-3-Chloroallyl aldehyde <=> cis-3-Chloroacrylic acid. cis-3-Chloroallyl aldehyde + H2O <=> cis-3-Chloroacrylic acid + 2 H+ (R05238, EC 1.2.1.3). Catalysed by aldehyde dehydrogenase (NAD+): BI317_05230.
- Benzoylacetyl-CoA <=> Benzoyl-CoA. Benzoylacetyl-CoA + CoA <=> Benzoyl-CoA + Acetyl-CoA (R05506, EC 2.3.1.16). Catalysed by acetyl-CoA acyltransferase: BI317_12725.
- Phenylpropanoate <=> cis-3-(Carboxy-ethyl)-3,5-cyclo-hexadiene-1,2-diol. Phenylpropanoate + Oxygen + NADH + H+ <=> cis-3-(Carboxy-ethyl)-3,5-cyclo-hexadiene-1,2-diol + NAD+ (R06782, EC 1.14.12.19). Catalysed by 3-phenylpropionate/trans-cinnamate dioxygenase ferredoxin component: BI317_14980.
- cis-2-Chloro-4-carboxymethylenebut-2-en-1,4-olide <=> 2-Chloromaleylacetate. cis-2-Chloro-4-carboxymethylenebut-2-en-1,4-olide + H2O <=> 2-Chloromaleylacetate (R05511, EC 3.1.1.45). Catalysed by carboxymethylenebutenolidase: BI317_08920, BI317_21040.
- trans-4-Carboxymethylenebut-2-en-4-olide <=> 2-Maleylacetate. trans-4-Carboxymethylenebut-2-en-4-olide + H2O <=> 2-Maleylacetate (R06838, EC 3.1.1.45). Catalysed by carboxymethylenebutenolidase: BI317_08920, BI317_21040.
- D-Mannonate <=> 2-Dehydro-3-deoxy-D-gluconate. D-Mannonate <=> 2-Dehydro-3-deoxy-D-gluconate + H2O (R05606, EC 4.2.1.8). Catalysed by mannonate dehydratase: BI317_01565.
- (4S,7R)-4-Isopropenyl-7-methyl-2-oxo-oxepanone <=> (3S)-6-Hydroxy-3-isopropenyl-heptanoate. (4S,7R)-4-Isopropenyl-7-methyl-2-oxo-oxepanone + H2O <=> (3S)-6-Hydroxy-3-isopropenyl-heptanoate (R06392, EC 3.1.1.83). Catalysed by epsilon-lactone hydrolase: BI317_00785.
- 2,5-Dichloro-carboxymethylenebut-2-en-4-olide <=> 2,5-Dichloro-4-oxohex-2-enedioate. 2,5-Dichloro-carboxymethylenebut-2-en-4-olide + H2O <=> 2,5-Dichloro-4-oxohex-2-enedioate (R06835, EC 3.1.1.45). Catalysed by carboxymethylenebutenolidase: BI317_08920, BI317_21040.
- 1-Hydroxymethylnaphthalene <=> 1-Naphthaldehyde. 1-Hydroxymethylnaphthalene + NAD+ <=> 1-Naphthaldehyde + NADH + H+ (R06917, EC 1.1.1.1). Catalysed by S-(hydroxymethyl)glutathione dehydrogenase / alcohol dehydrogenase: BI317_19790, BI317_20215; alcohol dehydrogenase, propanol-preferring: BI317_00930.
- (2-Naphthyl)methanol <=> 2-Naphthaldehyde. (2-Naphthyl)methanol + NAD+ <=> 2-Naphthaldehyde + NADH + H+ (R06927, EC 1.1.1.1). Catalysed by S-(hydroxymethyl)glutathione dehydrogenase / alcohol dehydrogenase: BI317_19790, BI317_20215; alcohol dehydrogenase, propanol-preferring: BI317_00930.
- 2-Phenylacetamide <=> Phenylacetic acid. 2-Phenylacetamide + H2O <=> Phenylacetic acid + Ammonia (R02540, EC 3.5.1.4). Catalysed by amidase: BI317_05805.
- Benzamide <=> Benzoate. Benzamide + H2O <=> Benzoate + Ammonia (R05590, EC 3.5.1.4). Catalysed by amidase: BI317_05805.
- Trinitrotoluene <=> 4-Hydroxylamino-2,6-dinitrotoluene. Trinitrotoluene + 2 NADPH + 2 H+ <=> 4-Hydroxylamino-2,6-dinitrotoluene + 2 NADP+ + H2O (R08014, EC 1.-.-.-). Catalysed by N-ethylmaleimide reductase: BI317_07995, BI317_10455, BI317_22790.
- Trinitrotoluene <=> 4-Hydroxylamino-2,6-dinitrotoluene. Trinitrotoluene + 2 NADH + 2 H+ <=> 4-Hydroxylamino-2,6-dinitrotoluene + 2 NAD+ + H2O (R08017, EC 1.-.-.-). Catalysed by N-ethylmaleimide reductase: BI317_07995, BI317_10455, BI317_22790.
- Trinitrotoluene <=> 2-Hydroxylamino-4,6-dinitrotoluene. Trinitrotoluene + 2 NADH + 2 H+ <=> 2-Hydroxylamino-4,6-dinitrotoluene + 2 NAD+ + H2O (R08042, EC 1.-.-.-). Catalysed by N-ethylmaleimide reductase: BI317_07995, BI317_10455, BI317_22790.
- Links (R)-(+)-Citronellal and Citronellate. (R)-(+)-Citronellal + NAD+ + H2O <=> Citronellate + NADH + H+ (R08087, EC 1.2.1.-). Catalysed by citronellol/citronellal dehydrogenase: BI317_19255.
- Links (S)-(-)-Citronellal and Citronellate. (S)-(-)-Citronellal + NAD+ + H2O <=> Citronellate + NADH + H+ (R08096, EC 1.2.1.-). Catalysed by citronellol/citronellal dehydrogenase: BI317_19255.
- 5-Fluoromuconolactone <=> 2-Maleylacetate. 5-Fluoromuconolactone + H2O <=> 2-Maleylacetate + Hydrofluoric acid (R08120, EC 3.1.1.45). Catalysed by carboxymethylenebutenolidase: BI317_08920, BI317_21040.
- 4-Fluoromuconolactone <=> 2-Maleylacetate. 4-Fluoromuconolactone + H2O <=> 2-Maleylacetate + Hydrofluoric acid (R08121, EC 3.1.1.45). Catalysed by carboxymethylenebutenolidase: BI317_08920, BI317_21040.
- L-Fucose <=> L-Fucono-1,5-lactone. L-Fucose + NAD+ <=> L-Fucono-1,5-lactone + NADH + H+ (R08926, EC 1.1.1.122). Catalysed by D-threo-aldose 1-dehydrogenase: BI317_01795, BI317_24005.
- L-Fucono-1,5-lactone <=> L-Fuconate. L-Fucono-1,5-lactone + H2O <=> L-Fuconate (R10689, EC 3.1.1.120). Catalysed by L-fucono-1,5-lactonase: BI317_01790.
- L-Fuconate <=> 2-Dehydro-3-deoxy-L-fuconate. L-Fuconate <=> 2-Dehydro-3-deoxy-L-fuconate + H2O (R03688, EC 4.2.1.68). Catalysed by L-fuconate dehydratase: BI317_01775.
- 2-Dehydro-3-deoxy-L-fuconate <=> 2,4-Diketo-3-deoxy-L-fuconate. 2-Dehydro-3-deoxy-L-fuconate + NAD+ <=> 2,4-Diketo-3-deoxy-L-fuconate + NADH + H+ (R10690, EC 1.1.1.434). Catalysed by 2-dehydro-3-deoxy-L-fuconate 4-dehydrogenase: BI317_01785.
- 2,3,5-Trichlorodienelactone <=> 2,3,5-Trichloromaleylacetate. 2,3,5-Trichlorodienelactone + H2O <=> 2,3,5-Trichloromaleylacetate (R09136, EC 3.1.1.45). Catalysed by carboxymethylenebutenolidase: BI317_08920, BI317_21040.
- 3-Chloro-2-methyldienelactone <=> 3-Chloro-2-methylmaleylacetate. 3-Chloro-2-methyldienelactone + H2O <=> 3-Chloro-2-methylmaleylacetate (R09220, EC 3.1.1.45). Catalysed by carboxymethylenebutenolidase: BI317_08920, BI317_21040.
- 2-Chloro-5-methyl-cis-dienelactone <=> 2-Chloro-5-methylmaleylacetate. 2-Chloro-5-methyl-cis-dienelactone + H2O <=> 2-Chloro-5-methylmaleylacetate (R09222, EC 3.1.1.45). Catalysed by carboxymethylenebutenolidase: BI317_08920, BI317_21040.
- Links beta-Citronellol and (R)-(+)-Citronellal. beta-Citronellol + NAD+ <=> (R)-(+)-Citronellal + NADH + H+ (R10125, EC 1.1.1.-). Catalysed by citronellol/citronellal dehydrogenase: BI317_19255.
- Links (-)-Citronellol and (S)-(-)-Citronellal. (-)-Citronellol + NAD+ <=> (S)-(-)-Citronellal + NADH + H+ (R10126, EC 1.1.1.-). Catalysed by citronellol/citronellal dehydrogenase: BI317_19255.
- Methanesulfonic acid <=> Sulfite. Methanesulfonic acid + Reduced FMN + Oxygen <=> FMN + Sulfite + H2O + Formaldehyde (R10206, EC 1.14.14.34, 1.14.14.5). Catalysed by FMN reductase: BI317_05130, BI317_22300; alkanesulfonate monooxygenase: BI317_05125.
- Oxamate <=> Ammonia + Oxalate. Oxamate + H2O <=> Oxalate + Ammonia (R11617, EC 3.5.1.126). Catalysed by oxamate amidohydrolase: BI317_22450.
- 3,24-Dioxocholest-4-en-26-oyl-CoA <=> 3-Oxochol-4-en-24-oyl-CoA. 3,24-Dioxocholest-4-en-26-oyl-CoA + CoA <=> 3-Oxochol-4-en-24-oyl-CoA + Propanoyl-CoA (R13467, EC 2.3.1.16). Catalysed by acetyl-CoA acyltransferase: BI317_12725.
- 3,22-Dioxochol-4-en-24-oyl-CoA <=> 3-Oxopregnene-20-carboxyl-CoA. 3,22-Dioxochol-4-en-24-oyl-CoA + CoA <=> 3-Oxopregnene-20-carboxyl-CoA + Acetyl-CoA (R13471, EC 2.3.1.16). Catalysed by acetyl-CoA acyltransferase: BI317_12725.
- 3-[(3aS,4S,5R,7aS)-5-Hydroxy-7a-methyl-1-oxooctahydro-1H-inden-4-yl]-3-oxopropanoyl-CoA <=> (3aS,4S,5R,7aS)-5-Hydroxy-7a-methyl-1-oxooctahydro-1H-indene-4-carboxyl-CoA + Acetyl-CoA. 3-[(3aS,4S,5R,7aS)-5-Hydroxy-7a-methyl-1-oxooctahydro-1H-inden-4-yl]-3-oxopropanoyl-CoA + CoA <=> (3aS,4S,5R,7aS)-5-Hydroxy-7a-methyl-1-oxooctahydro-1H-indene-4-carboxyl-CoA + Acetyl-CoA (R13479, EC 2.3.1.16). Catalysed by acetyl-CoA acyltransferase: BI317_12725.
- 9-Carboxy-6-methyl-3,7-dioxononanoyl-CoA <=> 7-Carboxy-4-methyl-5-oxoheptanoyl-CoA. 9-Carboxy-6-methyl-3,7-dioxononanoyl-CoA + CoA <=> 7-Carboxy-4-methyl-5-oxoheptanoyl-CoA + Acetyl-CoA (R13483, EC 2.3.1.16). Catalysed by acetyl-CoA acyltransferase: BI317_12725.

Other genes on the map:
- BI317_23950: 5-dehydro-4-deoxy-D-glucuronate isomerase [K01815; EC 5.3.1.17]
- BI317_05235: p-hydroxycinnamoyl CoA hydratase/lyase [K18383; EC 4.1.2.61]

Modules complete in this genome:
- Pentose phosphate pathway (Pentose phosphate cycle) (M00004)
- Pentose phosphate pathway, oxidative phase, glucose-6P => ribulose-5P (M00006)
- Pentose phosphate pathway, non-oxidative phase, fructose-6P => ribose-5P (M00007)
- Entner-Doudoroff pathway, glucose-6P => glyceraldehyde-3P + pyruvate (M00008)
- Assimilatory sulfate reduction, sulfate => H2S (M00176)
- Assimilatory nitrate reduction, nitrate => ammonia (M00531)
- CAM (Crassulacean acid metabolism), dark (M00168)
- Methylcitrate cycle (M00982)
